EMBL GEMs Bacillus megaterium MSP20 1: Exchange and demand reactions
Organism: Bacillus megaterium MSP20 1
186 reactions.

Boundary reactions, extracellular space, both ways: D-Glucose; H2O; 2',3'-Cyclic AMP; 2',3'-Cyclic CMP; 2',3'-Cyclic GMP; 2',3'-Cyclic UMP; 2-Dehydro-D-gluconate; H+; 2 Hydroxymethyl phenol; L-Leucine; 3-Methylbutanoic acid; L-Alanine; Chloride; L-Arabinose; L Arabinitol; 4-Aminobutanoate; Acetoacetate; Acetaldehyde; Acetate; Choline; N-Acetylneuraminate; Phosphate; Riboflavin; R Acetoin; Adenosine; Ammonium; Agmatine; 2-Oxoglutarate; L-Malate; D-Alanyl-D-alanine; L-Cysteine; D-Alanine; L-Glutamine; Glycine; L-Serine; L-Threonine; L-Arginine; Cys-Gly; Maltose; Amylose (n=300 repeat units, alpha-1,4-glc); D Arabinose; Fe3+; Arbutin; L-Lysine; Ornithine; L-Aspartate; L-Phenylalanine; Potassium; L-Proline; Beta-Alanine; Cellobiose; Methanol; Alpha Methyl D glucoside; Beta Methylglucoside; Butanesulfonate; Butyrate (n-C4:0); Benzyl alcohol; Benzoate; Calcium; 1,5-Diaminopentane; Cellulose (n=6 repeating units); Choline sulfate; Citrate; Magnesium; Mn2+; Co2+; Zinc; Succinate; Formate; CO2; L-Carnitine; Cytosine; Cu2+; Cu+; O2; L-Glutamate; Cytidine; Deoxyadenosine; DAMP; Decanoate (n-C10:0); DCMP; Deoxycytidine; 2-Dehydro-3-deoxy-D-gluconate; D-Lactate; Deoxyribose; D-Serine; Deoxyuridine; Hexadecanoate (n-C16:0); Hexadecenoate (n-C16:1); Octadecanoate (n-C18:0); Tetradecanoate (n-C14:0); Ethanolamine; Ethanesulfonate; Ethanol; H2; Fe2+; Enterochelin; Fe-enterobactin; D-Fructose; Fumarate; Sn-Glycero-3-phosphoethanolamine; Galactitol; D-Glucosamine; Reduced glutathione; D Gluconate; D-Glucuronate; Glycerol 3-phosphate; D-Glyceraldehyde; Glycine betaine; Glycolate; Glycogen (n=1500 repeat units) (glc alpha 1,4/6 glc); Glycerol; Guanosine; Oxidized glutathione; Hydrogen peroxide; Guanine; Hydrogen sulfide; Hexanesulfonate; L-Histidine; 4-Hydroxyphenylacetate; Hydroquinone; Hypoxanthine; Taurine; L-Isoleucine; Myo-Inositol; Isethionic acid; Lactose; L-alanine-L-glutamate; L-Lactate; D-Malate; Maltoheptaose; D-Mannose; Two linked disacharide pentapeptide murein units (uncrosslinked, middle of chain); Two disacharide linked murein units, pentapeptide crosslinked tetrapeptide (A2pm->D-ala) (middle of chain); Two disacharide linked murein units, pentapeptide corsslinked tripeptide (A2pm->A2pm) (middle of chain); Three linked disacharide pentapeptide murein units (uncrosslinked, middle of chain); Three disacharide linked murein units (pentapeptide crosslinked tetrapeptide (A2pm->D-ala) tetrapeptide corsslinked tetrapeptide (A2pm->D-ala)) (middle of chain); Two disacharide linked murein units, tetrapeptide corsslinked tetrapeptide (A2pm->D-ala) (middle of chain); Three disacharide linked murein units (tetrapeptide crosslinked tetrapeptide (A2pm->D-ala) & tetrapeptide corsslinked tetrapeptide (A2pm->D-ala)) (middle of chain); Two linked disacharide pentapeptide and tetrapeptide murein units (uncrosslinked, middle of chain); Two linked disacharide tetrapeptide murein units (uncrosslinked, middle of chain); Two linked disacharide tetrapeptide and tripeptide murein units (uncrosslinked, middle of chain); Two linked disacharide pentapeptide and tripeptide murein units (uncrosslinked, middle of chain); Melibiose; L-Methionine; L Methionine S oxide; Molybdate; Undecaprenyl-diphospho-N-acetylmuramoyl-(N-acetylglucosamine)-L-ala-D-glu-meso-2,6-diaminopimeloyl-D-ala-D-ala; Undecaprenyl diphosphate; Methanesulfonate.

Boundary reactions, extracellular space, both ways: Nitrite; UMP; Nitrate; Nitric oxide; Uridine; Undecaprenyl diphosphate galactose-rhamnose-mannose-abequose-acetyl; Octanoate (n-C8:0); Phenylacetic acid; (R)-Pantothenate; Propionate (n-C3:0); Phenylpropanoate; Pyruvate; Sulfate; Urate; L-Tryptophan; L-Tyrosine; L-Valine; Spermidine; Urea; Salicin; Sulfur; Sulfoacetate; L-tartrate; Thiamin; Thymidine; Toluene; Tetradecenoate (n-C14:1); Undecaprenyl phosphate; Uracil; Xanthine; L-Xylulose.

Boundary reactions, cytosol, leaves the system: Heme O; 4-hydroxy-5-methyl-3(2H)-furanone; Molybdate; Molybdopterin cytosine dinucleotide; Siroheme.